One subsystem of KpSC_pan-metabolic_model_v1 (kelwyres/KpSC-pan-metabolic-model), a genome-scale metabolic model of Klebsiella pneumoniae subsp. pneumoniae MGH 78578: 5 reactions and 5 genes.
The model file names no subsystems; reactions are grouped by the subsystem or pathway that their identifiers have in BiGG, VMH, KEGG or MetaCyc, so a group may be only a fragment of its pathway.

reaction | equation | compartment | EC | gene rule | PMID
Cadaverine aminotranferase | 1,5-Diaminopentane + 2-Oxoglutarate -> L-Glutamate + H2O + H+ + Piperideine | cytosol | - | - | -
5-aminopentanoate:2-oxoglutarate aminotransferase | 5-Aminopentanoate + 2-Oxoglutarate <-> L-Glutamate + 5-Oxopentanoate | cytosol | 2.6.1.48 | gabT | -
Glutarate-semialdehyde:NAD+ oxidoreductase | H2O + Nicotinamide adenine dinucleotide + 5-Oxopentanoate <-> Glutarate + 2 H+ + Nicotinamide adenine dinucleotide - reduced | cytosol | 1.2.1.20 | gabD or KPN_04772 | -
Glutaryl-CoA synthetase | ATP C10H12N5O13P3 + Coenzyme A + Glutarate -> ADP C10H12N5O10P2 + Glutaryl-CoA mitochondria + Phosphate | cytosol | 6.2.1.6 | sucD | -
Piperideine dehydrogenase | 2 H2O + Nicotinamide adenine dinucleotide + Piperideine -> 5-Aminopentanoate + H+ + Nicotinamide adenine dinucleotide - reduced | cytosol | 1.5.1 | garR | -

Genes: gabT, sucD, gabD, KPN_04772, garR

Subsystem: Lysine metabolism